One subsystem of Hyphomicrobium-nitrativorans (paromita98/RECONSTRUCTION-OF-GENOME-SCALE-METABOLIC-MODEL), a genome-scale metabolic model of Hyphomicrobium nitrativorans: 7 reactions and 4 genes.

reaction | equation | compartment | EC | gene rule | PMID
Glycolate oxidase | Glycolate + Ubiquinone-8 → Glyoxalate + Ubiquinol-8 | cytosol | 1.1.99.14 | NC_022997_1_1200878_1202290 and NC_022997_1_1203648_1204922 | -
glyoxylate carboxy-lyase (dimerizing; tartronate-semialdehyde-forming) | H+ + 2 Glyoxalate → CO2 + Tartronate semialdehyde | cytosol | 4.1.1.47 | NC_022997_1_2805698_2803998 | -
(R)-Glycerate:NAD+ oxidoreductase | H+ + Tartronate semialdehyde + NADH → NAD + Glycerate | cytosol | 1.1.1.60 | - | -
ATP:(R)-glycerate 2-phosphotransferase | ATP + Glycerate → H+ + ADP + 2-Phospho-D-glycerate | cytosol | 2.7.1.31 | NC_022997_1_3457569_3458693 | -
(R)-Glycerate:NADP+ oxidoreductase | H+ + Tartronate semialdehyde + NADPH → NADP + Glycerate | cytosol | 1.1.1.60 | - | -
Glycolate:(FAD) 2-oxidoreductase | H+ + FAD + Glycolate → Glyoxalate + FADH2 | cytosol | 1.1.99.14 | NC_022997_1_1200878_1202290 and NC_022997_1_1203648_1204922 | -
Glycolate dehydrogenase (NAD) | NAD + Glycolate → H+ + Glyoxalate + NADH | cytosol | 1.1.99.14 | NC_022997_1_1200878_1202290 and NC_022997_1_1203648_1204922 | -

Subsystem: glycolate and glyoxylate degradation I